One subsystem of AGORA2 Mycobacterium abscessus 3A 0119 R, a genome-scale metabolic model of Mycobacterium abscessus 3A 0119 R, version 2.01: 7 reactions and 5 genes.
Reactions are grouped by the subsystem they have in other AGORA2 strains.

1. carbamate hydro-lyase, EC 4.2.1.104
   Cyanate + H2O -> Carbamate  (cytoplasm)
   Genes: HJ97_RS20720 or HJ97_RS00285
   MetaNetX MNXR17227

2. carbamate hydro-lyase, EC 4.2.1.104
   Carbamate + 2 H+ <-> CO2 + Ammonium  (cytoplasm)
   Genes: HJ97_RS00285 or HJ97_RS20720
   MetaNetX MNXR81877

3. Cyanate C-N-lyase
   Cyanate + H+ + Bicarbonate <-> Carbamate + CO2  (cytoplasm)
   Genes: HJ97_RS20720 or HJ97_RS00285

4. nitric oxide dioxygenase, EC 1.14.12.17
   NADH + 2 Nitric oxide + 2 O2 -> H+ + NAD+ + 2 Nitrate  (cytoplasm)
   Genes: 1001721.3.3254_87.peg or 1001721.3.4533_87.peg
   MetaNetX MNXR3849

5. nitrate reductase NADH, EC 1.7.1.1
   H+ + NADH + Nitrate -> H2O + NAD+ + Nitrite  (cytoplasm)
   Genes: 1001721.3.2434_34.peg

6. nitrate reductase NADPH, EC 1.7.1.3
   H+ + NADPH + Nitrate -> H2O + NADP+ + Nitrite  (cytoplasm)
   Genes: 1001721.3.2434_34.peg
   MetaNetX MNXR6576

7. nitric oxide dioxygenase, EC 1.14.12.17
   NADPH + 2 Nitric oxide + 2 O2 -> H+ + NADP+ + 2 Nitrate  (cytoplasm)
   Genes: 1001721.3.3254_87.peg or 1001721.3.4533_87.peg
   MetaNetX MNXR3850

Genes: HJ97_RS20720, HJ97_RS00285, 1001721.3.3254_87.peg, 1001721.3.4533_87.peg, 1001721.3.2434_34.peg

Subsystem: Nitrogen metabolism